Reactions with no subsystem in Streptococcus agalactiae str Gottschalk 13227
Subsystem of AGORA2 Streptococcus agalactiae str Gottschalk 13227, a genome-scale metabolic model of Streptococcus agalactiae str Gottschalk 13227, version 2.01. It holds 13 reactions and 18 genes.

- ADP [cytosol] + 4 proton [extracellular space] + hydrogenphosphate [cytosol] => ATP [cytosol] + Water [cytosol] + 3 proton [cytosol]. ATP synthase (four protons for one ATP) (EC 3.6.3.14), encoded by SAG0210_RS118755 and unknown gene and (SAG0210_RS118770 or WP_000068054.1) and SAG0210_RS118750 and unknown genes and SAG0210_RS118765 and SAG0210_RS118760.
- 2 proton [cytosol] + 0.5 O2 [cytosol] + Ubiquinol-8 [cytosol] => Water [cytosol] + 2 proton [extracellular space] + Ubiquinone-8 [cytosol]. cytochrome oxidase bd (ubiquinol-8: 2 protons) (EC 1.10.3.14), encoded by 1105238.3.1075.peg or 1105238.3.1076.peg.
- proton + Nicotinamide adenine dinucleotide - reduced + Riboflavin => Nicotinamide adenine dinucleotide + Reduced riboflavin in the cytosol. flavin reductase (NAD) (EC 1.5.1.36, 1.5.1.41), encoded by SAG0210_RS112715.
- Reduced ferredoxin + Nicotinamide adenine dinucleotide phosphate <=> Oxidized ferredoxin + proton + Nicotinamide adenine dinucleotide phosphate - reduced in the cytosol. ferredoxin oxidoreductase (EC 1.18.1.2), encoded by WP_001044167.1.
- Hydrogen [cytosol] + 2 proton [cytosol] + Ubiquinone-8 [cytosol] => 2 proton [extracellular space] + Ubiquinol-8 [cytosol]. hydrogenase (ubiquinone-8: 2 protons) (EC 1.12.99.6), encoded by unknown genes and (WP_000151500.1 or SAG0210_RS116470) and unknown genes.
- proton + Nicotinamide adenine dinucleotide - reduced + Ubiquinone-8 => Nicotinamide adenine dinucleotide + Ubiquinol-8 in the cytosol. NADH dehydrogenase (ubiquinone-8 ) (EC 1.6.5.3), encoded by SAG0210_RS116465 or WP_000659009.1 or SAG0210_RS118245 or QOR44_RS02615.
- 4.5 proton [cytosol] + Nicotinamide adenine dinucleotide - reduced [cytosol] + Ubiquinone-8 [cytosol] => 3.5 proton [extracellular space] + Nicotinamide adenine dinucleotide [cytosol] + Ubiquinol-8 [cytosol]. NADH dehydrogenase (ubiquinone-8 & 3.5 protons) (EC 1.6.5.3), encoded by WP_000137253.1 or nox.
- 2-Demethylmenaquinone 8 [cytosol] + 3.8 proton [cytosol] + Nicotinamide adenine dinucleotide - reduced [cytosol] => 2-Demethylmenaquinol 8 [cytosol] + 2.8 proton [extracellular space] + Nicotinamide adenine dinucleotide [cytosol]. NADH dehydrogenase (demethylmenaquinone-8 & 2.8 protons) (EC 1.6.5.3), encoded by WP_000137253.1 or nox.
- 2-Demethylmenaquinone 8 + proton + Nicotinamide adenine dinucleotide - reduced => 2-Demethylmenaquinol 8 + Nicotinamide adenine dinucleotide in the cytosol. NADH dehydrogenase (demethylmenaquinone-8 & 0 protons) (EC 1.6.5.3), encoded by SAG0210_RS116465 or WP_000659009.1 or QOR44_RS02615 or SAG0210_RS118245.
- 2 proton [cytosol] + Menaquinol 8 [cytosol] + 0.5 O2 [cytosol] => Water [cytosol] + 2 proton [extracellular space] + Menaquinone 8 [cytosol]. cytochrome oxidase bd (menaquinol-8: 2 protons) (EC 1.10.3.12), encoded by 1105238.3.1075.peg or 1105238.3.1076.peg.
- proton + Menaquinone 8 + Nicotinamide adenine dinucleotide - reduced => Menaquinol 8 + Nicotinamide adenine dinucleotide in the cytosol. NADH dehydrogenase (menaquinone-8 & 0 protons) (EC 1.6.5.3), encoded by SAG0210_RS116465 or WP_000659009.1 or SAG0210_RS118245 or QOR44_RS02615.
- 3 proton [cytosol] + Menaquinone 8 [cytosol] + Nicotinamide adenine dinucleotide - reduced [cytosol] => 2 proton [extracellular space] + Menaquinol 8 [cytosol] + Nicotinamide adenine dinucleotide [cytosol]. NADH dehydrogenase (menaquinone-8 & 2 protons) (EC 1.6.5.3), encoded by nox or WP_000137253.1.
- 0.0079397 10-Formyltetrahydrofolate + 0.0079397 2-Demethylmenaquinone 8 + 0.0079397 5-Methyltetrahydrofolate + 0.0079397 acyl carrier protein + 0.0018061 Peptidoglycan polymer (n subunits) + 0.0079397 Adenosylcobalamin + 0.0018061 Anteisoheptadecanoyllipoteichoic acid (n=24), linked, unsubstituted + 0.0018061 Anteisoheptadecanoyllipoteichoic acid (n=24), linked, N-acetyl-D-glucosamine + 0.0018061 Anteisoheptadecanoyllipoteichoic acid (n=24), linked, D-alanine substituted + 0.0018061 Anteisoheptadecanoyllipoteichoic acid (n=24), linked, glucose substituted + 0.26756 L-alanine + 0.0079397 S-Adenosyl-L-methionine + 0.1934 L-arginine + 0.14833 L-asparagine + 0.14833 L-aspartate + 41.2914 ATP + 0.0079397 calcium(2+) + 0.0079397 Chloride + 0.0085871 cardiolipin (tetraoctadecanoyl, n-C18:0) + 0.0085871 cardiolipin (14-methyl-hexadecanoyl, anteiso-C17) + 0.0085871 cardiolipin (15-methyl-hexadecanoyl, iso-C17) + 0.0079397 Coenzyme A + 0.0079397 Co2+ + 0.026124 CTP + 0.0079397 Cu2+ + 0.056954 L-cysteine + 0.01739 dATP + 0.0094877 dCTP + 0.0094877 dGTP + DNA replication + 0.01739 dTTP + 0.0079397 Flavin adenine dinucleotide oxidized + 0.0079397 Fe2+ + 0.0079397 Fe3+ + 0.261 L-glutamine + 0.261 L-glutamate + 0.40933 Glycine + 0.0018061 glycerol teichoic acid (n=45), linked, unsubstituted + 0.0018061 glycerol teichoic acid (n=45), linked, D-ala substituted + 0.0018061 glycerol teichoic acid (n=45), linked, glucose substituted + 0.0079397 Reduced glutathione + 0.042403 GTP + 41.257 proton + 0.081948 L-histidine + 0.0018061 Isoheptadecanoyllipoteichoic acid (n=24), linked, unsubstituted + 0.0018061 Isoheptadecanoyllipoteichoic acid (n=24), linked, N-acetyl-D-glucosamine + 0.0018061 Isoheptadecanoyllipoteichoic acid (n=24), linked, D-alanine substituted + 0.0018061 Isoheptadecanoyllipoteichoic acid (n=24), linked, glucose substituted + 0.27043 L-isoleucine + 0.0079397 potassium + 0.34746 L-leucine + 0.3237 L-lysine + 0.1135 L-methionine + 0.0079397 magnesium + 0.0079397 Mn2+ + 0.0079397 Menaquinone 8 + 0.0079397 Nicotinamide adenine dinucleotide + 0.0079397 Nicotinamide adenine dinucleotide phosphate + 0.0085871 phosphatidylethanolamine (dioctadecanoyl, n-C18:0) + 0.0085871 Phosphatidylethanolamine (14-methyl-hexadecanoyl, anteiso-C17) + 0.0085871 Phosphatidylethanolamine (15-methyl-hexadecanoyl, iso-C17) + 0.0085871 Phosphatidylglycerol (dioctadecanoyl, n-C18:0) + 0.0085871 Phosphatidylglycerol (14-methyl-hexadecanoyl, anteiso-C17) + 0.0085871 Phosphatidylglycerol (15-methyl-hexadecanoyl, iso-C17) + 0.17619 L-phenylalanine + 0.0079397 Protoheme + 0.16103 L-proline + Protein biosynthesis + 0.0079397 Putrescine + 0.0079397 Pyridoxal 5-phosphate + 0.0079397 Ubiquinone-8 + 0.0079397 Riboflavin + RNA transcription + 0.21675 L-serine + 0.0079397 Siroheme + 0.0079397 sulfate + 0.0079397 Spermidine + 0.0018061 Stearoyllipoteichoic acid (n=24), linked, unsubstituted + 0.0018061 Stearoyllipoteichoic acid (n=24), linked, N-acetyl-D-glucosamine + 0.0018061 Stearoyllipoteichoic acid (n=24), linked, D-alanine substituted + 0.0018061 Stearoyllipoteichoic acid (n=24), linked, glucose substituted + 0.0018061 minor teichoic acid (acetylgalactosamine glucose phosphate, n=30) + 0.0079397 5,6,7,8-Tetrahydrofolate + 0.0079397 Thiamine diphosphate + 0.18684 L-threonine + 0.054496 L-tryptophan + 0.11104 L-tyrosine + 0.0018061 Undecaprenyl diphosphate + 0.028225 UTP + 0.30772 L-valine + 0.0079397 Zinc => 0.0072242 Peptidoglycan polymer (n-1 subunits) + 41.257 ADP + 0.0079397 apoprotein + Produced biomass + 0.0079397 Cobinamide + 0.0079397 5,6-Dimethylbenzimidazole + 45.354 Water + 41.2491 hydrogenphosphate + 0.1849 Diphosphate in the cytosol. bio1, no gene assigned.